One subsystem of GCF_964240785.1 (pascalaldo/bigg_models_data), a genome-scale metabolic model of an organism or community that the file does not name: 9 reactions and 7 genes.
The model file names no subsystems; reactions are grouped by the subsystem or pathway that their identifiers have in BiGG, VMH, KEGG or MetaCyc, so a group may be only a fragment of its pathway.

reaction | equation | compartment | EC | gene rule | PMID
CELBt2 | Cellobiose [extracellular space] + H+ [extracellular space] → Cellobiose [cytosol] + H+ [cytosol] | several | - | CLOINNGCF_964240785_02700 | -
GALt2_3 | Beta D-Galactose [extracellular space] + H+ [extracellular space] → Beta D-Galactose [cytosol] + H+ [cytosol] | several | - | CLOINNGCF_964240785_02700 | -
GLCAt2 | Alpha D-glucose [extracellular space] + H+ [extracellular space] → Alpha D-glucose [cytosol] + H+ [cytosol] | several | - | CLOINNGCF_964240785_02700 | -
MALt3r | H+ [extracellular space] + L-Malate [cytosol] → H+ [cytosol] + L-Malate [extracellular space] | several | - | CLOINNGCF_964240785_18730 or CLOINNGCF_964240785_19285 | -
NAt6 | H+ [extracellular space] + Sodium [extracellular space] → H+ [cytosol] + Sodium [cytosol] | several | - | CLOINNGCF_964240785_04765 | -
D sorbitol transport in via proton symport | H+ [extracellular space] + D-Sorbitol [extracellular space] → H+ [cytosol] + D-Sorbitol [cytosol] | several | - | CLOINNGCF_964240785_02700 | -
XANt3 | Uracil [extracellular space] + Xanthine [extracellular space] → Uracil [cytosol] + Xanthine [cytosol] | several | - | CLOINNGCF_964240785_13750 | -
Major Facilitator(MFS) TCDB:2.A.18.6.3 | L-Aspartate [extracellular space] + Sodium [extracellular space] → L-Aspartate [cytosol] + Sodium [cytosol] | several | - | CLOINNGCF_964240785_07780 | -
Major Facilitator(MFS) TCDB:2.A.1.14.6 | Sodium [extracellular space] + Phosphate [extracellular space] → Sodium [cytosol] + Phosphate [cytosol] | several | - | CLOINNGCF_964240785_05720 | -

Subsystem: Secondary transporters